One subsystem of Bordetella_SEED_model (cristalzucsd/Achromobacter_xylosoxidans), a genome-scale metabolic model of Achromobacter: 4 reactions and 7 genes.
The model file names no subsystems; reactions are grouped by the subsystem or pathway that their identifiers have in BiGG, VMH, KEGG or MetaCyc, so a group may be only a fragment of its pathway.

reaction | equation | compartment | EC | gene rule | PMID
1D myo Inositol 1 phosphate phosphohydrolase | H2O + Inositol 1-phosphate -> Phosphate + L-Inositol | cytosol_0 | 3.1.3.25 | fig or 222.273.peg.913 or fig or 222.273.peg.4434 | -
myo inositol hexakisphosphate 4 phosphohydrolase | H2O + Phytate <-> H+ + Phosphate + Inositol 1,2,3,5,6-pentakisphosphate | cytosol_0 | 3.1.3.26, 3.1.3.62 | fig or 222.273.peg.3255 or fig or 222.273.peg.997 or fig or 222.273.peg.1334 | -
1D myo Inositol 4 phosphate phosphohydrolase | H2O + Inositol 4-phosphate -> Phosphate + L-Inositol | cytosol_0 | 3.1.3.25 | fig or 222.273.peg.4434 or fig or 222.273.peg.913 | -
ATP 1D myo inositol 1 4 5 trisphosphate 3 phosphotransferase | ATP + Ins(1,4,5)P3 <-> ADP + Inositol 1,3,4,5-tetrakisphosphate | cytosol_0 | 2.7.1.127 | fig or 222.273.peg.3987 | -

Subsystem: Inositol phosphate metabolism